One subsystem of bin38.mdl (vicru93/Community-scale-metabolic-modelling-in-AD), a genome-scale metabolic model of an organism or community that the file does not name: 4 reactions and 4 genes.
The model file names no subsystems; reactions are grouped by the subsystem or pathway that their identifiers have in BiGG, VMH, KEGG or MetaCyc, so a group may be only a fragment of its pathway.

- NADH [cytosol] + H+ [cytosol] + 2 NO [extracellular space] -> H2O [cytosol] + NAD [cytosol] + Nitrous oxide [extracellular space]. nitrous-oxide:NAD+ oxidoreductase (EC 1.7.1.14), encoded by bin38.fa_assembly.RAST.CDS.2877 and bin38.fa_assembly.RAST.CDS.2877_mRNA.
- 16 H2O + 16 ATP + N2 + 8 Reducedferredoxin -> 16 ADP + 16 Phosphate + 2 NH3 + 6 H+ + 8 Oxidizedferredoxin + H2 in the cytosol. reduced ferredoxin:dinitrogen oxidoreductase (ATP-hydrolysing) (EC 1.18.6.1), encoded by bin38.fa_assembly.RAST.CDS.1081_mRNA and bin38.fa_assembly.RAST.CDS.1081.
- 2 H+ + Carbamate -> CO2 + NH3 in the cytosol. carbamate hydro-lyase (EC 3.5.1.110, 4.2.1.104), no gene assigned.
- H2O + CO2 -> H+ + H2CO3 in the cytosol. carbonate hydro-lyase (carbon-dioxide-forming) (EC 4.2.1.1), no gene assigned.

Genes: bin38.fa_assembly.RAST.CDS.2877, bin38.fa_assembly.RAST.CDS.2877_mRNA, bin38.fa_assembly.RAST.CDS.1081_mRNA, bin38.fa_assembly.RAST.CDS.1081

Subsystem: Nitrogen metabolism